# Cardiolipin Biosynthesis CL(14:0/16:1(11Z)/16:1(9Z)/16:1(11Z)) (SMP0008219, PW009077)

Organism: Saccharomyces cerevisiae
Category: Metabolic

## Summary
The biosynthesis of cardiolipin (CL) begins in the endoplasmic reticulum. Glycerone phosphate interacts with an NADPH resulting in the release of NADP and glycerol 3-phosphate. Glycerol 3-phosphate reacts with glycerol-3-phosphate O-acyltransferase resulting in the release of 1-acyl-sn-glycerol 3-phosphate (lysophosphatidic acid or LysoPA). The resulting compound reacts with an acyl-CoA via lysophosphatidate acyltransferase, resulting in the release of a phosphatidic acid (PA or 1,2-diacyl-sn-glycerol 3-phosphate). Phosphatidic acid is transported to the mitochondrial outer membrane. Once in, it gets transported into the mitochondrial inner membrane. The phosphatidic acid reacts with cytidine triphosphate through a phosphatidate cytidyltransferase resulting in the release of a CDP-diacylglycerol (CDP-DG). The resulting compound reacts with a glycerol 3-phosphate through a CDP-diacylglycerol-glycerol-3-phosphate 3-phosphatidyltransferase resulting in the release of cytidine monophosphate and phosphatidylglycerophosphate (PGP). PGP reacts with phosphatidylglycerophosphatase GEP4 resulting in the release of phosphatidylglycerol (PG). PG reacts with a CDP-DG through a cardiolipin synthase resulting in the release of CL and cytidine monophosphate. Cardiolipin remodelling begins with the removal of an acyl chain to form 1-monolysocardiolipin (1-MLCL) via the lipase Cld1p. This is followed by the enzyme Taz1p transferring an acyl chain from a phospholipid (e.g. phosphatidylcholine) to reform cardiolipin.

## Proteins
Glycerol-3-phosphate O-acyltransferase 2 (GPT2, P36148); Glycerol-3-phosphate O-acyltransferase 1 (SCT1, P32784); acyl-CoA:lyso-phospholipid acyltransferase (ALE1, Q08548); Probable 1-acyl-sn-glycerol-3-phosphate acyltransferase (SLC1, P33333); Lipase 4 (TGL4, P36165); Lysophosphatidic acid:oleoyl-CoA acyltransferase 1 (LOA1, Q06508); Lipase 5 (TGL5, Q12043); CDP-diacylglycerol--glycerol-3-phosphate 3-phosphatidyltransferase (PGS1, P25578); Phosphatidate cytidylyltransferase, mitochondrial (TAM41, P53230); Phosphatidylglycerophosphatase GEP4, mitochondrial (GEP4, P38812); Protein UPS1, mitochondrial (UPS1, Q05776); Mitochondrial distribution and morphology protein 34 (MDM34, P53083); Phosphatidate cytidylyltransferase (CDS1, P38221); Mitochondrial distribution and morphology protein 35 (MDM35, O60200); Maintenance of mitochondrial morphology protein 1 (MMM1, P41800); Mitochondrial distribution and morphology protein 10 (MDM10, P18409); Mitochondrial distribution and morphology protein 12 (MDM12, Q92328); Cardiolipin synthase (CMP-forming) (CRD1, Q07560); lipase Cldp1 (CENPK1137D_3078, N1P9W4); transacylase Taz1p (CENPK1137D_1833, N1NWI7)

## Metabolites
(2E)-Hexadecenoyl-CoA; 1-MLCL(0:0/16:0/16:0/16:0); 1-palmitoylglycerol 3-phosphate; 2-MLCL(16:0/16:0/16:0/0:0); CDP-DG(14:0/16:1(11Z)); CDP-DG(16:1(9Z)/16:1(11Z)); CL(14:0/16:1(11Z)/16:1(9Z)/16:1(11Z)); Coenzyme A; Cytidine monophosphate; Cytidine triphosphate; Glycerol 3-phosphate; Glycerone phosphate; Hydrogen Ion; NADP; NADPH; PA(14:0/16:1(11Z)); PG(14:0/16:1(11Z)); PGP(14:0/16:1(11Z)); Palmityl-CoA; Phosphate; Pyrophosphate; Water

## Reactions
1. Hydrogen Ion + Glycerone phosphate + NADPH => NADP + Glycerol 3-phosphate
2. (2E)-Hexadecenoyl-CoA + Glycerol 3-phosphate => Coenzyme A + 1-palmitoylglycerol 3-phosphate; catalyst: Glycerol-3-phosphate O-acyltransferase (GPT2, SCT1)
3. Palmityl-CoA + 1-palmitoylglycerol 3-phosphate => Coenzyme A + PA(14:0/16:1(11Z)); catalyst: oleoyl-CoA: lysophosphatidate acyltransferase (LOA1, ALE1, TGL4, SLC1, TGL5)
4. Transport: PA(14:0/16:1(11Z)) [Mitochondrial Outer Membrane] => PA(14:0/16:1(11Z)) [Inner Membrane]; transporter: Ups1/Mdm35p heterodimer (UPS1, MDM35)
5. Transport: PA(14:0/16:1(11Z)) [Endoplasmic Reticulum] => PA(14:0/16:1(11Z)) [Mitochondrial Outer Membrane]; transporter: ERMES COMPLEX (MMM1, MDM12, MDM10, MDM34)
6. PA(14:0/16:1(11Z)) + Cytidine triphosphate + Hydrogen Ion => CDP-DG(14:0/16:1(11Z)) + Pyrophosphate; catalyst: Phosphatidate cytidylyltransferase (CDS1, TAM41); EC 2.7.7.41
7. CDP-DG(14:0/16:1(11Z)) + Glycerol 3-phosphate => Cytidine monophosphate + Hydrogen Ion + PGP(14:0/16:1(11Z)); catalyst: CDP-diacylglycerol--glycerol-3-phosphate 3-phosphatidyltransferase (PGS1); EC 2.7.8.5
8. Water + PGP(14:0/16:1(11Z)) => PG(14:0/16:1(11Z)) + Phosphate; catalyst: Phosphatidylglycerophosphatase GEP4, mitochondrial (GEP4); EC 3.1.3.27
9. PG(14:0/16:1(11Z)) + CDP-DG(16:1(9Z)/16:1(11Z)) => Cytidine monophosphate + Hydrogen Ion + CL(14:0/16:1(11Z)/16:1(9Z)/16:1(11Z)); catalyst: Cardiolipin synthase (CMP-forming) (CRD1); EC 2.7.8.41
10. CL(14:0/16:1(11Z)/16:1(9Z)/16:1(11Z)) => CL(14:0/16:1(11Z)/16:1(9Z)/16:1(11Z)) (the change is not specified)
11. CL(14:0/16:1(11Z)/16:1(9Z)/16:1(11Z)) => 1-MLCL(0:0/16:0/16:0/16:0); catalyst: lipase Cldp1 (CENPK1137D_3078)
12. 1-MLCL(0:0/16:0/16:0/16:0) => 2-MLCL(16:0/16:0/16:0/0:0)
13. 2-MLCL(16:0/16:0/16:0/0:0) => 2-MLCL(16:0/16:0/16:0/0:0) (the change is not specified)
14. 2-MLCL(16:0/16:0/16:0/0:0) => CL(14:0/16:1(11Z)/16:1(9Z)/16:1(11Z)); catalyst: transacylase Taz1p (CENPK1137D_1833)